Nucleotide interconversion in Campylobacter coli 132 6
Subsystem of AGORA2 Campylobacter coli 132 6, a genome-scale metabolic model of Campylobacter coli 132 6, version 2.01. It holds 52 reactions and 32 genes.

- AMP + ATP <=> 2 ADP in the cytosol. Adenylate Kinase (EC 2.7.4.3), encoded by 887282.3.1145_17.peg.
- AMP + triphosphate(5-) <=> ADP + Diphosphate in the cytosol. adenylate kinase (Inorganic triphosphate) (EC 2.7.4.3), encoded by CCO5_RS02405 or WP_002781658.1.
- AMP + GTP <=> ADP + GDP in the cytosol. Adentylate Kinase (GTP) (EC 2.7.4.10, 2.7.4.4), encoded by 887282.3.1145_17.peg.
- Adenosine + ATP => ADP + AMP + proton in the cytosol. Adenosine Kinase (EC 2.7.1.20, 2.7.1.74), encoded by CCO5_RS03765 or WP_002814932.1.
- L-aspartate + GTP + IMP => N6-(1,2-Dicarboxyethyl)-AMP + GDP + 2 proton + hydrogenphosphate in the cytosol. Adenylosuccinate Synthase (EC 6.3.4.4), encoded by 887282.3.381.peg.
- Water + adenosine 3,5-bismonophosphate(4-) => AMP + hydrogenphosphate in the cytosol. 3, 5-Bisphosphate Nucleotidase (EC 3.1.3.7, 3.1.3.97), encoded by CCO5_RS03280.
- ATP + CMP <=> ADP + CDP in the cytosol. Cytidylate Kinase (CMP) (EC 2.7.4.14, 2.7.4.25), no gene assigned.
- AMP + CTP <=> ADP + CDP in the cytosol. adenylate kinase (CTP), encoded by 887282.3.1145_17.peg.
- ATP + CDP <=> ADP + CTP in the cytosol. Nucleoside-Diphosphate Kinase (ATP:CDP) (EC 2.7.4.6), encoded by CCO5_RS07005 or ndk [WP_002778209.1].
- CTP + Water + proton => Ammonium + UTP in the cytosol. dCTP deaminase (EC 3.5.4.13), encoded by WP_002815248.1 or CCO5_RS01990.
- ATP + Ammonium + UTP => ADP + CTP + 2 proton + hydrogenphosphate in the cytosol. CTP Synthase (NH3) (EC 6.3.4.2), encoded by CCO5_RS06505 or (WP_002806695.1 or CCO5_RS02510).
- ATP + UDP <=> ADP + UTP in the cytosol. Nucleoside-Diphosphate Kinase (ATP:UDP) (EC 2.7.4.6), encoded by 887282.3.200_16.peg.
- AMP + UTP <=> ADP + UDP in the cytosol. Uridine triphosphate:AMP phosphotransferase (EC 2.7.4.10), encoded by 887282.3.1145_17.peg.
- CDP + Reduced thioredoxin => dCDP + Water + Oxidized thioredoxin in the cytosol. Ribonucleoside-Diphosphate Reductase (CDP) (EC 1.17.4.1), encoded by CCO5_RS01715 or CCO5_RS06490.
- AMP + dCTP <=> ADP + dCDP in the cytosol. adenylate kinase (dCTP), encoded by 887282.3.1145_17.peg.
- ATP + dCDP <=> ADP + dCTP in the cytosol. Nucleoside-Diphosphate Kinase (ATP:dCDP) (EC 2.7.4.6), encoded by CCO5_RS07005 or ndk [WP_002778209.1].
- dCTP + Water + proton => dUTP + Ammonium in the cytosol. dCTP deaminase (EC 3.5.4.13), encoded by WP_002815248.1 or CCO5_RS01990.
- AMP + dUTP <=> ADP + dUDP in the cytosol. adenylate kinase (dUTP), encoded by 887282.3.1145_17.peg.
- ATP + dUDP <=> ADP + dUTP in the cytosol. Nucleoside-Diphosphate Kinase (ATP:dUDP) (EC 2.7.4.6), encoded by CCO5_RS07005 or ndk [WP_002778209.1].
- ATP + dUMP <=> ADP + dUDP in the cytosol. ATP:dUMP Phosphotransferase (EC 3.2.1.18), encoded by (CCO5_RS05520 or WP_002810035.1) or tmk [WP_002780065.1].
- ATP + dGMP <=> ADP + dGDP in the cytosol. Deoxyguanylate Kinase (dGMP:ATP) (EC 2.7.4.12, 2.7.4.13, 2.7.4.8), encoded by (WP_002810035.1 or CCO5_RS05520) or (WP_002810035.1 or CCO5_RS05520).
- AMP + dGTP <=> ADP + dGDP in the cytosol. adenylate kinase (dGTP), encoded by 887282.3.1145_17.peg.
- ATP + dGDP <=> ADP + dGTP in the cytosol. Nucleoside-Diphosphate Kinase (ATP:dGDP) (EC 2.7.4.6), encoded by CCO5_RS07005 or ndk [WP_002778209.1].
- ATP + Deoxyuridine => ADP + dUMP + proton in the cytosol. Deoxyuridine Kinase (ATP:Deoxyuridine) (EC 2.7.1.145, 2.7.1.21), encoded by (CCO5_RS00695 or WP_002815541.1) or WP_002781598.1.
- dUMP + 5,10-Methylenetetrahydrofolate => 7,8-Dihydrofolate + dTMP in the cytosol. Thymidylate Synthase (EC 2.1.1.45), no gene assigned.
- ATP + dTMP => ADP + dTDP in the cytosol. DTMP Kinase (EC 2.7.4.12, 2.7.4.13, 2.7.4.9), encoded by CCO5_RS04075 or tmk [WP_002780065.1].
- AMP + dTTP <=> ADP + dTDP in the cytosol. adenylate kinase (dTTP), encoded by 887282.3.1145_17.peg.
- ATP + dTDP <=> ADP + dTTP in the cytosol. Nucleoside-Diphosphate Kinase (ATP:dTDP) (EC 2.7.4.6), encoded by CCO5_RS07005 or ndk [WP_002778209.1].
- Deoxyuridine + hydrogenphosphate <=> 2-Deoxy-D-ribose 1-phosphate + uracil in the cytosol. Deoxyuridine Phosphorylase (EC 2.4.2.1, 2.4.2.2, 2.4.2.3, 2.4.2.4), encoded by FOC43_RS07225 [WP_002779357.1].
- ATP + Guanosine => ADP + GMP + proton in the cytosol. guanosine kinase (EC 2.7.1.73), no gene assigned.
- ATP + GMP <=> ADP + GDP in the cytosol. Guanylate Kinase (GMP:ATP) (EC 2.7.4.8), encoded by (CCO5_RS05520 or WP_002810035.1) or (WP_002810035.1 or CCO5_RS05520).
- dATP + GMP <=> dADP + GDP in the cytosol. guanylate kinase (GMPdATP) (EC 2.7.4.8), encoded by CCO5_RS05520 or WP_002810035.1.
- AMP + dATP <=> ADP + dADP in the cytosol. adenylate kinase (dATP), encoded by 887282.3.1145_17.peg.
- ATP + dADP <=> ADP + dATP in the cytosol. Nucleoside-Diphosphate Kinase (ATP:dADP) (EC 2.7.4.6), encoded by CCO5_RS07005 or ndk [WP_002778209.1].
- ATP + dAMP(2-) <=> ADP + dADP in the cytosol. ATP:AMP Phosphotransferase Ec:2.7.4.11, encoded by CCO5_RS02405 or WP_002781658.1.
- Water + IMP + Nicotinamide adenine dinucleotide => proton + Nicotinamide adenine dinucleotide - reduced + Xanthosine 5-phosphate in the cytosol. IMP Dehydrogenase (EC 1.1.1.205), encoded by 887282.3.743_19.peg.
- ATP + L-glutamine + Water + Xanthosine 5-phosphate => AMP + L-glutamate + GMP + 2 proton + Diphosphate in the cytosol. GMP Synthase (EC 6.3.5.2), encoded by 887282.3.474_17.peg.
- ATP + GDP <=> ADP + GTP in the cytosol. Nucleoside-Diphosphate Kinase (ATP:GDP) (EC 2.7.4.6), encoded by CCO5_RS07005 or ndk [WP_002778209.1].
- ATP + dIDP <=> ADP + dITP(4-) in the cytosol. Nucleoside-Diphosphate Kinase (ATP:DIDP) (EC 2.7.4.6), encoded by ndk [WP_002778209.1].
- ATP + IDP(3-) <=> ADP + ITP(3-) in the cytosol. Nucleoside-Diphosphate Kinase (ATP:IDP) (EC 2.7.4.6), encoded by CCO5_RS07005 or ndk [WP_002778209.1].
- ATP + Nucleoside phosphate <=> ADP + Nucleoside diphosphate in the cytosol. ATP:nucleoside-phosphate phosphotransferase, encoded by WP_002810035.1 or CCO5_RS05520.
- Water + Guanosine 3,5-bis(diphosphate) => GDP + Diphosphate in the cytosol. guanosine-3,5-bis(diphosphate) 3-diphosphatase (EC 3.1.7.2), encoded by CCO5_RS01590.
- Adenosine + hydrogenphosphate <=> Adenine + alpha-D-Ribose 1-phosphate in the cytosol. Purine-Nucleoside Phosphorylase (Adenosine) (EC 2.4.2.1), encoded by FOC43_RS07225 [WP_002779357.1].
- hydrogenphosphate + xanthosine <=> alpha-D-Ribose 1-phosphate + Xanthine in the cytosol. Purine-Nucleoside Phosphorylase (Xanthosine) (EC 2.4.2.-, 2.4.2.1), encoded by FOC43_RS07225 [WP_002779357.1].
- ADP + Reduced thioredoxin => dADP + Water + Oxidized thioredoxin in the cytosol. Ribonucleoside-Diphosphate Reductase (ADP) (EC 1.17.4.1), encoded by CCO5_RS01715 or CCO5_RS06490.
- GDP + Reduced thioredoxin => dGDP + Water + Oxidized thioredoxin in the cytosol. Ribonucleoside-Diphosphate Reductase (GDP) (EC 1.17.4.1), encoded by CCO5_RS01715 or CCO5_RS06490.
- Reduced thioredoxin + UDP => dUDP + Water + Oxidized thioredoxin in the cytosol. Ribonucleoside-Diphosphate Reductase (UDP) (EC 1.17.4.1), encoded by CCO5_RS01715 or CCO5_RS06490.
- ATP + proton + sulfate => 5-adenylyl sulfate(2-) + Diphosphate in the cytosol. Sulfate Adenylyltransferase (EC 2.7.7.4), encoded by 887282.3.489_4.peg or 887282.3.490_11.peg.
- 5-adenylyl sulfate(2-) + ATP => ADP + proton + Phosphoadenosine phosphosulfate in the cytosol. Adenylyl-Sulfate Kinase (EC 2.7.1.25), encoded by 887282.3.54.peg.
- ATP + Thymidine => ADP + dTMP + proton in the cytosol. Thymidine Kinase (ATP:Thymidine) (EC 2.7.1.145, 2.7.1.21), encoded by (WP_002815541.1 or CCO5_RS00695) or WP_002781598.1.
- ATP + UMP <=> ADP + UDP in the cytosol. UMP Kinase (EC 2.7.4.14, 2.7.4.22, 2.7.4.4), encoded by (CCO5_RS02405 or WP_002781658.1) or (CCO5_RS05520 or WP_002810035.1).
- Guanosine + Water + proton <=> Ammonium + xanthosine in the cytosol. Guanosine Aminohydrolase (EC 3.5.4.15), encoded by CCO5_RS05135.

Genes: 887282.3.1145_17.peg, CCO5_RS02405, WP_002781658.1, CCO5_RS03765, WP_002814932.1, 887282.3.54.peg, 887282.3.381.peg, CCO5_RS03280, CCO5_RS06505, WP_002806695.1, CCO5_RS02510, WP_002815248.1, CCO5_RS01990, WP_002810035.1, CCO5_RS05520, CCO5_RS04075, tmk, CCO5_RS00695, WP_002815541.1, WP_002781598.1, FOC43_RS07225, 887282.3.474_17.peg, 887282.3.743_19.peg, CCO5_RS07005, ndk, 887282.3.200_16.peg, CCO5_RS01590, CCO5_RS01715, CCO5_RS06490, 887282.3.489_4.peg, 887282.3.490_11.peg, CCO5_RS05135